# Cardiolipin Biosynthesis CL(i-12:0/18:2(9Z,11Z)/18:2(9Z,11Z)/i-20:0) (SMP0049137, PW050045)

Organism: Homo sapiens
Category: Disease

## Description
Cardiolipin (CL) is an important component of the inner mitochondrial membrane where it constitutes about 20% of the total lipid composition. It is essential for the optimal function of numerous enzymes that are involved in mitochondrial energy metabolism. (Wikipedia) Cardiolipin biosynthesis occurs mainly in the mitochondria, but there also exists an alternative synthesis route for CDP-diacylglycerol that takes place in the endoplasmic reticulum. This second route may supplement this pathway. All membrane-localized enzymes are coloured dark green in the image. First, dihydroxyacetone phosphate (or glycerone phosphate) from glycolysis is used by the cytosolic enzyme glycerol-3-phosphate dehydrogenase [NAD(+)] to synthesize sn-glycerol 3-phosphate. Second, the mitochondrial outer membrane enzyme glycerol-3-phosphate acyltransferase esterifies an acyl-group to the sn-1 position of sn-glycerol 3-phosphate to form 1-acyl-sn-glycerol 3-phosphate (lysophosphatidic acid or LPA). Third, the enzyme 1-acyl-sn-glycerol-3-phosphate acyltransferase converts LPA into phosphatidic acid (PA or 1,2-diacyl-sn-glycerol 3-phosphate) by esterifying an acyl-group to the sn-2 position of the glycerol backbone. PA is then transferred to the inner mitochondrial membrane to continue cardiolipin synthesis. Fourth, magnesium-dependent phosphatidate cytidylyltransferase catalyzes the conversion of PA into CDP-diacylglycerol. Fifth, CDP-diacylglycerol--glycerol-3-phosphate 3-phosphatidyltransferase synthesizes phosphatidylglycerophosphate (PGP). Sixth, phosphatidylglycerophosphatase and protein-tyrosine phosphatase dephosphorylates PGP to form phosphatidylglycerol (PG). Last, cardiolipin synthase catalyzes the synthesis of cardiolipin by transferring a phosphatidyl group from a second CDP-diacylglycerol to PG. It requires a divalent metal cation cofactor. Newly synthesized cardiolipins undergo remodeling, a process carried out by the enzyme tafazzin. A mutated tafazzin gene disrupts this post-synthetic remodeling and causes Barth syndrome (BTHS), an X-linked human disease (PMID: 16973164). BTHS patients seem to lack acyl specificity and consequently, many potential cardiolipin species can exist (PMID: 16226238).

## Reactions
1. NADH + Dihydroxyacetone phosphate + Hydrogen Ion => NAD + Glycerol 3-phosphate; enzyme: Glycerol-3-phosphate dehydrogenase [NAD(+)], cytoplasmic (GPD1)
2. Isododecanoyl-CoA + Glycerol 3-phosphate => Coenzyme A + LPA(i-12:0/0:0); enzyme: Glycerol-3-phosphate acyltransferase 1, mitochondrial (GPAM)
3. LPA(i-12:0/0:0) + (9Z,11Z)-Octadecadienoyl-CoA => Coenzyme A + PA(i-12:0/18:2(9Z,11Z)); enzyme: 1-acyl-sn-glycerol-3-phosphate acyltransferase epsilon (AGPAT5)
4. Cytidine triphosphate + PA(i-12:0/18:2(9Z,11Z)) => CDP-DG(i-12:0/18:2(9Z,11Z)) + Pyrophosphate; enzyme: Phosphatidate cytidylyltransferase 2 (CDS2); EC 2.7.7.41
5. CDP-DG(i-12:0/18:2(9Z,11Z)) + Glycerol 3-phosphate => Cytidine monophosphate + PGP(i-12:0/18:2(9Z,11Z)); enzyme: CDP-diacylglycerol--glycerol-3-phosphate 3-phosphatidyltransferase, mitochondrial (PGS1); EC 2.7.8.5
6. PGP(i-12:0/18:2(9Z,11Z)) + Water => PG(i-12:0/18:2(9Z,11Z)) + Phosphate; enzyme: Phosphatidylglycerophosphatase and protein-tyrosine phosphatase 1 (PTPMT1)
7. PG(i-12:0/18:2(9Z,11Z)) + CDP-DG(18:2(9Z,11Z)/i-20:0) => Cytidine monophosphate + CL(i-12:0/18:2(9Z,11Z)/18:2(9Z,11Z)/i-20:0); enzyme: Cardiolipin synthase (CRLS1)

## Linked pathways
Glycolysis via Dihydroxyacetone phosphate

## Proteins
Phosphatidate cytidylyltransferase 2 (CDS2, O95674); Cardiolipin synthase (CRLS1, Q9UJA2); CDP-diacylglycerol--glycerol-3-phosphate 3-phosphatidyltransferase, mitochondrial (PGS1, Q32NB8); Glycerol-3-phosphate acyltransferase 1, mitochondrial (GPAM, Q9HCL2); Glycerol-3-phosphate dehydrogenase [NAD(+)], cytoplasmic (GPD1, P21695); Phosphatidylglycerophosphatase and protein-tyrosine phosphatase 1 (PTPMT1, Q8WUK0); 1-acyl-sn-glycerol-3-phosphate acyltransferase epsilon (AGPAT5, Q9NUQ2)

## Metabolites
(9Z,11Z)-Octadecadienoyl-CoA; CDP-DG(18:2(9Z,11Z)/i-20:0); CDP-DG(i-12:0/18:2(9Z,11Z)); CL(i-12:0/18:2(9Z,11Z)/18:2(9Z,11Z)/i-20:0); Coenzyme A; Cytidine monophosphate; Cytidine triphosphate; Dihydroxyacetone phosphate; Glycerol 3-phosphate; Hydrogen Ion; Isododecanoyl-CoA; LPA(i-12:0/0:0); NAD; NADH; PA(i-12:0/18:2(9Z,11Z)); PG(i-12:0/18:2(9Z,11Z)); PGP(i-12:0/18:2(9Z,11Z)); Phosphate; Pyrophosphate; Water

## References
PMID 16678169, PMID 21173190, PMID 22409430, PMID 18238778, PMID 16460752, PMID 24549054, PMID 7772607, PMID 14702039, PMID 17974005